GCA_002925905.1 (dienerlab/2026_strain_course): ansatrienin biosynthesis
Organism: an organism or community that the file does not name
6 reactions and 5 genes.

- L-Alanine <=> D-Alanine in the cytosol. alanine racemase (EC 5.1.1.10, 5.1.1.1), encoded by PRDB01000001_1_548 or PRDB01000002_1_322 or PRDB01000004_1_66 or PRDB01000006_1_88 or PRDB01000015_1_111. KEGG R00401; MetaNetX MNXR95693.
- L-Glutamine <=> D-Glutamine in the cytosol. glutamine racemase (EC 5.1.1.10, 5.1.1.1), encoded by PRDB01000001_1_548 or PRDB01000002_1_322 or PRDB01000004_1_66 or PRDB01000006_1_88 or PRDB01000015_1_111. KEGG R00579; MetaNetX MNXR106589.
- L-Serine <=> D-Serine in the cytosol. serine racemase (EC 5.1.1.10, 5.1.1.1), encoded by PRDB01000001_1_548 or PRDB01000002_1_322 or PRDB01000004_1_66 or PRDB01000006_1_88 or PRDB01000015_1_111. KEGG R00589; MetaNetX MNXR104348.
- Ornithine <=> D-Ornithine in the cytosol. ornithine racemase (EC 5.1.1.10, 5.1.1.1), encoded by PRDB01000001_1_548 or PRDB01000002_1_322 or PRDB01000004_1_66 or PRDB01000006_1_88 or PRDB01000015_1_111. KEGG R00672; MetaNetX MNXR106636.
- L-Cysteine <=> D-Cysteine in the cytosol. 2-Amino-3-mercaptopropionic acid racemase (EC 5.1.1.10, 5.1.1.1), encoded by PRDB01000001_1_548 or PRDB01000002_1_322 or PRDB01000004_1_66 or PRDB01000006_1_88 or PRDB01000015_1_111. KEGG R00903; MetaNetX MNXR106740.
- L-Amino acid <=> D-Amino acid in the cytosol. amino-acid racemase (EC 5.1.1.10, 5.1.1.1), encoded by PRDB01000001_1_548 or PRDB01000002_1_322 or PRDB01000004_1_66 or PRDB01000006_1_88 or PRDB01000015_1_111. KEGG R01265; MetaNetX MNXR106895.